Pyruvate metabolism - Kosakonia sp. SMBL-WEM22
KEGG pathway kob00620
Organism: Kosakonia sp. SMBL-WEM22 (Prokaryotes > Bacteria > Enterobacteria > Kosakonia)
Derived from the reference map by orthology, which does not show that the pathway is active here.
Class: Metabolism > Carbohydrate metabolism

[Pyruvate oxidation, pyruvate => acetyl-CoA (module M00307, complete in this genome)]
1. Pyruvate + Thiamin diphosphate => 2-(alpha-Hydroxyethyl)thiamine diphosphate. Pyruvate + Thiamin diphosphate <=> 2-(alpha-Hydroxyethyl)thiamine diphosphate + CO2 (R00014, EC 1.2.4.1). Catalysed by pyruvate dehydrogenase E1 component: aceE (HF650_04345), aceE (HF650_12595).
2. 2-(alpha-Hydroxyethyl)thiamine diphosphate + Enzyme N6-(lipoyl)lysine <=> [Dihydrolipoyllysine-residue acetyltransferase] S-acetyldihydrolipoyllysine + Thiamin diphosphate (R03270, EC 1.2.4.1). Catalysed by pyruvate dehydrogenase E1 component: aceE.
3. [Dihydrolipoyllysine-residue acetyltransferase] S-acetyldihydrolipoyllysine <=> Acetyl-CoA + Enzyme N6-(dihydrolipoyl)lysine. Acetyl-CoA + Enzyme N6-(dihydrolipoyl)lysine <=> CoA + [Dihydrolipoyllysine-residue acetyltransferase] S-acetyldihydrolipoyllysine (R02569, EC 2.3.1.12). Catalysed by pyruvate dehydrogenase E2 component (dihydrolipoyllysine-residue acetyltransferase): aceF (HF650_04350), HF650_05830.
- Alternative to steps 1-3: Pyruvate => Acetyl-CoA. Pyruvate + CoA + NAD+ <=> Acetyl-CoA + CO2 + NADH + H+ (R00209, EC 1.2.1.104). Catalysed by pyruvate dehydrogenase E1 component: aceE; dihydrolipoyl dehydrogenase: lpdA (HF650_04355), lpdA (HF650_05835); pyruvate dehydrogenase E2 component (dihydrolipoyllysine-residue acetyltransferase): aceF, HF650_05830. Alternatively: 2 Reduced ferredoxin + Acetyl-CoA + CO2 + 2 H+ <=> 2 Oxidized ferredoxin + Pyruvate + CoA (R01196, EC 1.2.7.1). Catalysed by pyruvate-ferredoxin/flavodoxin oxidoreductase: nifJ (HF650_11990). Alternatively: Pyruvate + CoA + Oxidized flavodoxin <=> Acetyl-CoA + CO2 + Reduced flavodoxin (R10866, EC 1.2.8.1). Catalysed by pyruvate-ferredoxin/flavodoxin oxidoreductase: nifJ.
4. Enzyme N6-(dihydrolipoyl)lysine <=> Enzyme N6-(lipoyl)lysine. Enzyme N6-(dihydrolipoyl)lysine + NAD+ <=> Enzyme N6-(lipoyl)lysine + NADH + H+ (R07618, EC 1.8.1.4). Catalysed by dihydrolipoyl dehydrogenase: lpdA.

[Phosphate acetyltransferase-acetate kinase pathway, acetyl-CoA => acetate (module M00579, complete in this genome)]
1. Acetyl-CoA <=> Acetyl phosphate. Acetyl-CoA + Orthophosphate <=> CoA + Acetyl phosphate (R00230, EC 2.3.1.8). Catalysed by phosphate acetyltransferase: pta (HF650_16230).
2. Acetyl phosphate <=> Acetate. ATP + Acetate <=> ADP + Acetyl phosphate (R00315, EC 2.7.2.1). Catalysed by acetate kinase: ackA (HF650_16225).

[CAM (Crassulacean acid metabolism), dark (module M00168, complete in this genome)]
1. Phosphoenolpyruvate + CO2 => Oxaloacetate. Orthophosphate + Oxaloacetate <=> H2O + Phosphoenolpyruvate + CO2 (R00345, EC 4.1.1.31). Catalysed by phosphoenolpyruvate carboxylase: ppc (HF650_23665).
2. Oxaloacetate <=> (S)-Malate. (S)-Malate + NAD+ <=> Oxaloacetate + NADH + H+ (R00342, EC 1.1.1.37). Catalysed by malate dehydrogenase: mdh (HF650_21360).

[Further reactions]
- (S)-Malate <=> Pyruvate + CO2. (S)-Malate + NADP+ <=> Pyruvate + CO2 + NADPH + H+ (R00216, EC 1.1.1.40). Catalysed by malate dehydrogenase (oxaloacetate-decarboxylating)(NADP+): maeB (HF650_17190).
- Pyruvate <=> Phosphoenolpyruvate. ATP + Pyruvate + H2O <=> AMP + Phosphoenolpyruvate + Orthophosphate (R00199, EC 2.7.9.2). Catalysed by pyruvate, water dikinase: ppsA (HF650_10350).
- Phosphoenolpyruvate => Pyruvate. ATP + Pyruvate <=> ADP + Phosphoenolpyruvate (R00200, EC 2.7.1.40). Catalysed by pyruvate kinase: pykF (HF650_10445), pyk (HF650_13880).
- Acetyl phosphate => Acetate. Acetyl phosphate + H2O <=> Acetate + Orthophosphate (R00317, EC 3.6.1.7). Catalysed by acylphosphatase: yccX (HF650_08795).
- Acetyl-CoA + Formate <=> Pyruvate. Acetyl-CoA + Formate <=> CoA + Pyruvate (R00212, EC 2.3.1.54). Catalysed by formate C-acetyltransferase: pflB (HF650_08510).
- Acetate <=> Acetyl adenylate. ATP + Acetate <=> Diphosphate + Acetyl adenylate (R00316, EC 6.2.1.1). Catalysed by acetyl-CoA synthetase: acs (HF650_01795).
- Acetyl adenylate <=> Acetyl-CoA. Acetyl adenylate + CoA <=> AMP + Acetyl-CoA (R00236, EC 6.2.1.1). Catalysed by acetyl-CoA synthetase: acs.
- Acetyl-CoA => Acetoacetyl-CoA. 2 Acetyl-CoA <=> CoA + Acetoacetyl-CoA (R00238, EC 2.3.1.9). Catalysed by acetyl-CoA C-acetyltransferase: HF650_19620.
- Acetyl-CoA => (S)-Malate. (S)-Malate + CoA <=> Acetyl-CoA + H2O + Glyoxylate (R00472, EC 2.3.3.9). Catalysed by malate synthase: aceB (HF650_22905).
- (S)-Malate <=> Pyruvate. (S)-Malate + NAD+ <=> Pyruvate + CO2 + NADH + H+ (R00214, EC 1.1.1.38). Catalysed by malate dehydrogenase (oxaloacetate-decarboxylating): HF650_11330.
- Pyruvate => Acetate. Pyruvate + Ubiquinone + H2O <=> Acetate + Ubiquinol + CO2 (R03145, EC 1.2.5.1). Catalysed by pyruvate dehydrogenase (quinone): poxB (HF650_08380), HF650_11365.
- Acetyl-CoA => Malonyl-CoA. ATP + Acetyl-CoA + HCO3- <=> ADP + Orthophosphate + Malonyl-CoA (R00742, EC 6.4.1.2). Catalysed by acetyl-CoA carboxylase, biotin carboxylase subunit: accC (HF650_21475); acetyl-CoA carboxylase carboxyl transferase subunit alpha: accA (HF650_04665); acetyl-CoA carboxylase carboxyl transferase subunit beta: accD (HF650_16330); acetyl-CoA carboxylase biotin carboxyl carrier protein: accB (HF650_21470).
- Acetyl-CoA => alpha-Isopropylmalate. alpha-Isopropylmalate + CoA <=> Acetyl-CoA + 3-Methyl-2-oxobutanoic acid + H2O (R01213, EC 2.3.3.13). Catalysed by 2-isopropylmalate synthase: leuA (HF650_04150), leuA (HF650_06820).
- Pyruvate <=> (R)-Lactate. (R)-Lactate + Quinone <=> Pyruvate + Hydroquinone (R11591, EC 1.1.5.12). Catalysed by D-lactate dehydrogenase (quinone): dld (HF650_15640).
- (R)-Lactate <=> Pyruvate. (R)-Lactate + NAD+ <=> Pyruvate + NADH + H+ (R00704, EC 1.1.1.28). Catalysed by D-lactate dehydrogenase (quinone): dld; D-lactate dehydrogenase: HF650_11975.
- Oxaloacetate <=> Phosphoenolpyruvate. ATP + Oxaloacetate <=> ADP + Phosphoenolpyruvate + CO2 (R00341, EC 4.1.1.49). Catalysed by phosphoenolpyruvate carboxykinase (ATP): pckA (HF650_22060).
- Phosphoenolpyruvate => Pyruvate. Nucleoside triphosphate + Pyruvate <=> NDP + Phosphoenolpyruvate (R02320, EC 2.7.1.40). Catalysed by pyruvate kinase: pykF, pyk.
- (S)-Malate <=> Fumarate. (S)-Malate <=> Fumarate + H2O (R01082, EC 4.2.1.2). Catalysed by fumarate hydratase D: fumD (HF650_10260); fumarate hydratase, class I: HF650_10720, HF650_12890; fumarate hydratase, class II: fumC (HF650_10725).
- Fumarate => Succinate. Quinone + Succinate <=> Hydroquinone + Fumarate (R02164, EC 1.3.5.1). Catalysed by succinate dehydrogenase flavoprotein subunit: frdA (HF650_02590); succinate dehydrogenase iron-sulfur subunit: HF650_02585; succinate dehydrogenase subunit C: frdC (HF650_02580); succinate dehydrogenase subunit D: frdD (HF650_02575).
- (S)-Malate <=> Oxaloacetate. (S)-Malate + FAD <=> Oxaloacetate + FADH2 (R01257, EC 1.1.5.4). Catalysed by malate dehydrogenase (quinone): mqo (HF650_12855), mqo (HF650_15955).
- (S)-Lactate => Pyruvate. (S)-Lactate + 2 Ferricytochrome c <=> Pyruvate + 2 Ferrocytochrome c + 2 H+ (R00196, EC 1.1.2.3). Catalysed by L-lactate dehydrogenase (cytochrome): lldD (HF650_00735).
- (S)-Lactate <=> Pyruvate. (S)-Lactate + NAD+ <=> Pyruvate + NADH + H+ (R00703, EC 1.1.1.27). Catalysed by L-lactate dehydrogenase: HF650_11100.
- Ethanol <=> Acetaldehyde. Ethanol + NADP+ <=> Acetaldehyde + NADPH + H+ (R00746, EC 1.1.1.2). Catalysed by alcohol/geraniol dehydrogenase (NADP+): HF650_03135; alcohol dehydrogenase (NADP+): HF650_08205.
- Acetaldehyde <=> Acetyl-CoA. Acetaldehyde + CoA + NAD+ <=> Acetyl-CoA + NADH + H+ (R00228, EC 1.2.1.10). Catalysed by acetaldehyde dehydrogenase / alcohol dehydrogenase: adhE (HF650_12350).
- Acetaldehyde <=> Acetate. Acetaldehyde + NADP+ + H2O <=> Acetate + NADPH + H+ (R00711, EC 1.2.1.-). Catalysed by aldehyde dehydrogenase: HF650_12835.
- Ethanol <=> Acetaldehyde. Ethanol + NAD+ <=> Acetaldehyde + NADH + H+ (R00754, EC 1.1.1.1). Catalysed by alcohol dehydrogenase: HF650_07950, fucO (HF650_23900); S-(hydroxymethyl)glutathione dehydrogenase / alcohol dehydrogenase: HF650_11885; acetaldehyde dehydrogenase / alcohol dehydrogenase: adhE; alcohol dehydrogenase, propanol-preferring: adhP (HF650_11320), adhP (HF650_12830).
- (R)-S-Lactoylglutathione => (R)-Lactate. (R)-S-Lactoylglutathione + H2O <=> Glutathione + (R)-Lactate (R01736, EC 3.1.2.6). Catalysed by hydroxyacylglutathione hydrolase: gloB (HF650_04805), HF650_08630.
- (R)-Lactaldehyde <=> Methylglyoxal. (R)-Lactaldehyde + NAD+ <=> Methylglyoxal + NADH + H+ (R02527, EC 1.1.1.79). Catalysed by glyoxylate/hydroxypyruvate reductase: ghrA (HF650_09085).
- Methylglyoxal => Pyruvate. Methylglyoxal + NAD+ + H2O <=> Pyruvate + NADH + H+ (R00203, EC 1.2.1.22). Catalysed by lactaldehyde dehydrogenase / glycolaldehyde dehydrogenase: aldA (HF650_11915).
- (S)-Lactaldehyde => (S)-Lactate. (S)-Lactaldehyde + NAD+ + H2O <=> (S)-Lactate + NADH + H+ (R01446, EC 1.2.1.22). Catalysed by lactaldehyde dehydrogenase / glycolaldehyde dehydrogenase: aldA.
- (R)-S-Lactoylglutathione <=> Methylglyoxal. (R)-S-Lactoylglutathione <=> Glutathione + Methylglyoxal (R02530, EC 4.4.1.5). Catalysed by lactoylglutathione lyase: gloA (HF650_10530).

[Other genes on the map]
- ghrB (HF650_00915): glyoxylate/hydroxypyruvate reductase GhrB [K00090; EC 1.1.1.79, 1.1.1.81, 1.1.1.215]

[Modules complete in this genome]
- Phosphate acetyltransferase-acetate kinase pathway, acetyl-CoA => acetate (M00579)
- CAM (Crassulacean acid metabolism), dark (M00168)
- Pyruvate oxidation, pyruvate => acetyl-CoA (M00307)
